One subsystem of Lactobacillus parabuchneri strain FAM21835 (Tjmoutinho/Lactobacillus), a genome-scale metabolic model of Lentilactobacillus parabuchneri: 14 reactions and 19 genes.
The model file names no subsystems; reactions are grouped by the subsystem or pathway that their identifiers have in BiGG, VMH, KEGG or MetaCyc, so a group may be only a fragment of its pathway.

- ATP + D-Ribulose ⇌ ADP + H+ + D-Ribulose5-phosphate in the cytosol. ATP:D-ribulose 5-phosphotransferase (EC 2.7.1.16, 2.7.1.47), encoded by 152331_._24_._peg_._441 or 152331_._24_._peg_._351.
- Xylose ⇌ D-Lyxulose in the cytosol. D-xylose aldose-ketose-isomerase (EC 5.3.1.5), encoded by 152331_._24_._peg_._1248.
- ATP + D-Lyxulose ⇌ ADP + H+ + D-Xylulose5-phosphate in the cytosol. ATP:D-xylulose 5-phosphotransferase (EC 2.7.1.17), encoded by 152331_._24_._peg_._490.
- L-ribulose-5-phosphate ⇌ D-Xylulose5-phosphate in the cytosol. L-ribulose-5-phosphate 4-epimerase (EC 5.1.3.4), encoded by 152331_._24_._peg_._440.
- UTP + Glucose-1-phosphate ⇌ PPi + UDP-glucose in the cytosol. UTP:alpha-D-glucose-1-phosphate uridylyltransferase (EC 2.7.7.9), encoded by 152331_._24_._peg_._1888.
- D-Galacturonate ⇌ D-Tagaturonate in the cytosol. D-Galacturonate aldose-ketose-isomerase (EC 5.3.1.12), encoded by 152331_._24_._peg_._860 or 152331_._24_._peg_._998.
- NAD + D-Mannonate ⇌ NADH + H+ + D-Fructuronate in the cytosol. D-Mannonate:NAD+ 5-oxidoreductase (EC 1.1.1.57), encoded by 152331_._24_._peg_._997.
- Glucuronate ⇌ D-Fructuronate in the cytosol. D-glucuronate aldose-ketose-isomerase (EC 5.3.1.12), encoded by 152331_._24_._peg_._860 or 152331_._24_._peg_._998.
- NADP + L-Lyxitol ⇌ NADPH + H+ + L-Arabinose in the cytosol. L-Arabitol:NADP+ 1-oxidoreductase (EC 1.1.1.21), encoded by 152331_._24_._peg_._1009 or 152331_._24_._peg_._1162 or 152331_._24_._peg_._354 or 152331_._24_._peg_._449 or 152331_._24_._peg_._947.
- L-Arabinose ⇌ L-Ribulose in the cytosol. L-Arabinose aldose-ketose-isomerase (EC 5.3.1.4), encoded by 152331_._24_._peg_._1007.
- ATP + L-Ribulose ⇌ ADP + H+ + L-ribulose-5-phosphate in the cytosol. ATP:L-ribulose 5-phosphotransferase (EC 2.7.1.16), encoded by 152331_._24_._peg_._441.
- D-Mannonate → H2O + 2-keto-3-deoxygluconate in the cytosol. D-mannonate hydro-lyase (EC 4.2.1.8), encoded by 152331_._24_._peg_._242.
- NAD + 2-keto-3-deoxygluconate ⇌ NADH + H+ + 2,5-Diketo-3-deoxy-D-gluconate in the cytosol. 2-Dehydro-3-deoxy-D-gluconate:NAD+ 5-oxidoreductase (EC 1.1.1.125, 1.1.1.127), encoded by 152331_._24_._peg_._1038 or 152331_._24_._peg_._1038.
- L-Xylulose 1-phosphate ⇌ Glycerone-phosphate + Glycolaldehyde in the cytosol. L-xylulose 1-phosphate glycolaldehyde-lyase (glycerone-phosphate-forming) (EC 4.1.2.19), encoded by 152331_._24_._peg_._1131 or 152331_._24_._peg_._960.

Genes: 152331_._24_._peg_._490, 152331_._24_._peg_._440, 152331_._24_._peg_._441, 152331_._24_._peg_._351, 152331_._24_._peg_._1007, 152331_._24_._peg_._1248, 152331_._24_._peg_._1888, 152331_._24_._peg_._1038, 152331_._24_._peg_._860, 152331_._24_._peg_._998, 152331_._24_._peg_._997, 152331_._24_._peg_._1009, 152331_._24_._peg_._1162, 152331_._24_._peg_._354, 152331_._24_._peg_._449, 152331_._24_._peg_._947, 152331_._24_._peg_._242, 152331_._24_._peg_._1131, 152331_._24_._peg_._960

Subsystem: Pentose and glucuronate interconversions